One subsystem of Path2Models BMID000000142112, a genome-scale metabolic model of Geitlerinema sp. PCC 7407: 1 reaction and 1 gene.
The model assigns no subsystems; reactions are grouped by the KEGG pathway of their KEGG reaction, so a group may be only a fragment of its pathway. Arrows are two-way because the pipeline did not curate directions.

1. (1S,2R)-1-C-(indol-3-yl)glycerol 3-phosphate D-glyceraldehyde-3-phosphate-lyase, EC 4.1.2.8, 4.2.1.20
   indole + D-glyceraldehyde 3-phosphate <=> (1S,2R)-1-C-(indol-3-yl)glycerol 3-phosphate(2-)  (intracellular)
   Genes: GEI7407_0597

Subsystem: Benzoxazinoid biosynthesis